One subsystem of EMBL GEMs Lactobacillus vaccinostercus DSM 20634, a genome-scale metabolic model of Lactobacillus vaccinostercus DSM 20634: 9 reactions and 10 genes.
The model file names no subsystems; reactions are grouped by the subsystem or pathway that their identifiers have in BiGG, VMH, KEGG or MetaCyc, so a group may be only a fragment of its pathway.

1. Alanyl aminopeptidase (cys-gly), EC 3.4.13.18
   Cys-Gly + H2O → L-Cysteine + Glycine  (cytosol)
   Genes: WP_057777429.1 or WP_057778768.1

2. Cysteine Desulfhydrase, EC 4.4.1.8
   L-Cysteine + H2O → Hydrogen sulfide + Ammonium + Pyruvate  (cytosol)
   Genes: WP_057777046.1

3. Cysteine synthase, EC 2.5.1.65
   O-Acetyl-L-serine + Hydrogen sulfide → Acetate + L-Cysteine + H+  (cytosol)
   Genes: WP_057777047.1 or WP_057779272.1

4. Cysteine desulfurase
   L-Cysteine → L-Alanine + Sulfur  (cytosol)
   Genes: WP_057777429.1

5. Sulfate adenyltransferase, EC 2.7.7.4
   ATP + GTP + H2O + Sulfate → Adenosine 5'-phosphosulfate + GDP + Phosphate + Diphosphate  (cytosol)
   Genes: WP_057777504.1

6. Adenylyl-sulfate kinase, EC 2.7.1.25
   Adenosine 5'-phosphosulfate + ATP → ADP + H+ + 3'-Phosphoadenylyl sulfate  (cytosol)
   Genes: WP_057779717.1

7. Phosphoadenylyl-sulfate reductase (thioredoxin), EC 1.8.4.8
   3'-Phosphoadenylyl sulfate + Reduced thioredoxin → 2 H+ + Adenosine 3',5'-bisphosphate + Sulfite + Oxidized thioredoxin  (cytosol)
   Genes: WP_057779111.1

8. 3',5'-bisphosphate nucleotidase, EC 3.1.3.7
   H2O + Adenosine 3',5'-bisphosphate → AMP + Phosphate  (cytosol)

9. Serine O-acetyltransferase, EC 2.3.1.30
   Acetyl-CoA + L-Serine ⇌ O-Acetyl-L-serine + CoA  (cytosol)
   Genes: WP_057777045.1 or WP_057780002.1

Genes: WP_057779717.1, WP_057777429.1, WP_057778768.1, WP_057777046.1, WP_057777047.1, WP_057779272.1, WP_057779111.1, WP_057777504.1, WP_057777045.1, WP_057780002.1

Subsystem: Cysteine Metabolism